bin14.mdl (vicru93/Community-scale-metabolic-modelling-in-AD): Valine, leucine and isoleucine biosynthesis
Organism: an organism or community that the file does not name
12 reactions and 14 genes.
The model file names no subsystems; reactions are grouped by the subsystem or pathway that their identifiers have in BiGG, VMH, KEGG or MetaCyc, so a group may be only a fragment of its pathway.

- 2-Aceto-2-hydroxybutanoate <-> (R)-3-Hydroxy-3-methyl-2-oxopentanoate in the cytosol. (S)-2-Aceto-2-hydroxybutanoate:NADP+ oxidoreductase (isomerizing) (EC 1.1.1.86, 5.4.99.3), encoded by bin14.fa_assembly.RAST.CDS.565 or (bin14.fa_assembly.RAST.CDS.565_mRNA and bin14.fa_assembly.RAST.CDS.565).
- NADP + 2,3-Dihydroxy-3-methylvalerate <-> NADPH + H+ + (R)-3-Hydroxy-3-methyl-2-oxopentanoate in the cytosol. (R)-2,3-Dihydroxy-3-methylpentanoate:NADP+ oxidoreductase (isomerizing) (EC 1.1.1.86), encoded by bin14.fa_assembly.RAST.CDS.565 or (bin14.fa_assembly.RAST.CDS.565_mRNA and bin14.fa_assembly.RAST.CDS.565).
- 3-Isopropylmalate <-> H2O + 2-Isopropylmaleate in the cytosol. 3-Isopropylmalate hydro-lyase (EC 4.2.1.33), encoded by bin14.fa_assembly.RAST.CDS.1582_mRNA and bin14.fa_assembly.RAST.CDS.1583 and bin14.fa_assembly.RAST.CDS.1582 and bin14.fa_assembly.RAST.CDS.1583_mRNA.
- 2-Isopropylmalate <-> H2O + 2-Isopropylmaleate in the cytosol. 2-Isopropylmalate hydro-lyase (EC 4.2.1.33), encoded by (bin14.fa_assembly.RAST.CDS.1582_mRNA and bin14.fa_assembly.RAST.CDS.1582) or (bin14.fa_assembly.RAST.CDS.1583 and bin14.fa_assembly.RAST.CDS.1583_mRNA).
- NAD + 3-Isopropylmalate <-> NADH + H+ + 2-isopropyl-3-oxosuccinate in the cytosol. 3-Isopropylmalate:NAD+ oxidoreductase (EC 1.1.1.85), encoded by bin14.fa_assembly.RAST.CDS.1533_mRNA and bin14.fa_assembly.RAST.CDS.1533.
- H+ + 2-isopropyl-3-oxosuccinate -> CO2 + 4MOP in the cytosol. 2-Oxo-4-methyl-3-carboxypentanoate decarboxylation, no gene assigned.
- 2,3-Dihydroxy-3-methylvalerate -> H2O + 3MOP in the cytosol. (R)-2,3-Dihydroxy-3-methylpentanoate hydro-lyase (EC 4.2.1.9), encoded by bin14.fa_assembly.RAST.CDS.1534_mRNA and bin14.fa_assembly.RAST.CDS.1534.
- NADH + CO2 + 2-Oxobutyrate <-> NAD + D-erythro-3-Methylmalate in the cytosol. (2R,3S)-3-methylmalate:NAD+ oxidoreductase (EC 1.1.1.85), encoded by bin14.fa_assembly.RAST.CDS.1533_mRNA and bin14.fa_assembly.RAST.CDS.1533.
- NADP + 2,3-Dihydroxy-isovalerate <-> NADPH + H+ + 2-Oxo-3-hydroxyisovalerate in the cytosol. (R)-2,3-Dihydroxy-3-methylbutanoate:NADP+ oxidoreductase (isomerizing) (EC 1.1.1.86), encoded by bin14.fa_assembly.RAST.CDS.565 or (bin14.fa_assembly.RAST.CDS.565_mRNA and bin14.fa_assembly.RAST.CDS.565).
- H2O + Pyruvate + Acetyl-CoA -> CoA + H+ + D-Citramalate in the cytosol. rxn05109 (EC 2.3.1.182), encoded by bin14.fa_assembly.RAST.CDS.1531 and bin14.fa_assembly.RAST.CDS.1531_mRNA.
- (2R)-2,3-dihydroxy-3-methylbutanoate -> H2O + 3-Methyl-2-oxobutanoate in the cytosol. (R)-2,3-Dihydroxy-3-methylbutanoate hydro-lyase (EC 4.2.1.9), encoded by bin14.fa_assembly.RAST.CDS.1534_mRNA and bin14.fa_assembly.RAST.CDS.1534.
- H2O + Acetyl-CoA + 3-Methyl-2-oxobutanoate -> CoA + H+ + 2-Isopropylmalate in the cytosol. acetyl-CoA:3-methyl-2-oxobutanoate C-acetyltransferase (thioester-hydrolysing, carboxymethyl-forming) (EC 4.1.3.12, 2.3.3.13), encoded by bin14.fa_assembly.RAST.CDS.1584 and bin14.fa_assembly.RAST.CDS.1584_mRNA.